One subsystem of Path2Models BMID000000142705, a genome-scale metabolic model of Bifidobacterium longum subsp. longum F8: 27 reactions and 30 genes.
The model assigns no subsystems; reactions are grouped by the KEGG pathway of their KEGG reaction, so a group may be only a fragment of its pathway. Arrows are two-way because the pipeline did not curate directions.

- UDP + ADP <=> ATP + UMP(2-) in the intracellular. ATP:UMP phosphotransferase (EC 2.7.4.14, 2.7.4.22, 2.7.4.25, 2.7.4.4), encoded by BIL_09010.
- uracil + 5-phosphoribosyl diphosphate <=> diphosphate(3-) + UMP(2-) in the intracellular. UMP:diphosphate phospho-alpha-D-ribosyltransferase (EC 2.4.2.9), encoded by BIL_05550.
- orotate + 5-phosphoribosyl diphosphate <=> diphosphate(3-) + orotidine 5'-phosphate(3-) in the intracellular. Orotidine-5'-phosphate:diphosphate phospho-alpha-D-ribosyl-transferase (EC 2.4.2.10), encoded by BIL_10120.
- H(+) + orotidine 5'-phosphate(3-) <=> CO(2) + UMP(2-) in the intracellular. orotidine-5'-phosphate carboxy-lyase (UMP-forming) (EC 4.1.1.23), encoded by BIL_00880 or BIL_10150.
- H(+) + diphosphate(3-) + UMP(2-) <=> UTP (3-) + H2O in the intracellular. Uridine triphosphate pyrophosphohydrolase (EC 3.1.3.31, 3.1.4.1, 3.6.1.19, 3.6.1.23, 3.6.1.8, 3.6.1.9), encoded by BIL_10690 or BIL_15420.
- diphosphate(3-) + A 3'-phosphopolynucleotide <=> UTP (3-) + A 3'-phosphopolynucleotide in the intracellular. UTP:RNA uridylyltransferase (EC 2.7.7.48, 2.7.7.52, 2.7.7.6), encoded by BIL_01910.
- UDP + A 3'-phosphopolynucleotide <=> A 3'-phosphopolynucleotide + phosphate in the intracellular. polyribonucleotide:phosphate uridylyltransferase (EC 2.7.7.8), encoded by BIL_04710.
- A 3'-phosphopolynucleotide + CTP(3-) <=> diphosphate(3-) + A 3'-phosphopolynucleotide in the intracellular. CTP:RNA cytidylyltransferase (DNA-directed) (EC 2.7.7.48, 2.7.7.6), encoded by BIL_01910.
- CDP + A 3'-phosphopolynucleotide <=> A 3'-phosphopolynucleotide + phosphate in the intracellular. polyribonucleotide:phosphate cytidylyltransferase (EC 2.7.7.8), encoded by BIL_04710.
- diphosphate(3-) + DNA <=> dCTP(3-) + DNA in the intracellular. Deoxycytidine triphosphate:DNA deoxynucleotidyltransferase (DNA-directed) (EC 2.7.7.7), encoded by BIL_00140 or BIL_00270 or BIL_08270 or BIL_12140 or BIL_17900 or BIL_18050 or BIL_19530.
- thioredoxin + CTP(3-) <=> thioredoxin disulfide + H2O + dCTP(3-) in the intracellular. 2'-Deoxyuridine 5'-triphosphate:oxydized-thioredoxin 2'-oxidoreductase (EC 1.17.4.2), encoded by BIL_02290.
- H(+) + H2O + dCTP(3-) <=> NH4(+) + dUTP(3-) in the intracellular. dCTP aminohydrolase (EC 3.5.4.13, 3.5.4.14), encoded by BIL_20030.
- thioredoxin disulfide + H2O + dUTP(3-) <=> UTP (3-) + thioredoxin in the intracellular. 2'-Deoxyuridine 5'-triphosphate:oxydized-thioredoxin 2'-oxidoreductase (EC 1.17.4.2), encoded by BIL_02290.
- thioredoxin + UDP <=> thioredoxin disulfide + H2O + dUDP in the intracellular. 2'-Deoxyuridine 5'-diphosphate:oxidized-thioredoxin 2'-oxidoreductase (EC 1.17.4.1), encoded by BIL_19870 or BIL_19890.
- dUDP + ADP <=> dUMP + ATP in the intracellular. ATP:dUMP phosphotransferase (EC 2.7.4.14, 2.7.4.22, 2.7.4.25, 2.7.4.4, 2.7.4.9, 2.7.4.-), encoded by BIL_17910.
- H2O + dUTP(3-) <=> H(+) + diphosphate(3-) + dUMP in the intracellular. dUTP nucleotidohydrolase (EC 3.6.1.19, 3.6.1.23), encoded by BIL_08060 or BIL_10690 or BIL_15420.
- (6R)-5,10-methylenetetrahydrofolate + dUMP <=> dTMP + dihydrofolate(2-) in the intracellular. 5,10-Methylenetetrahydrofolate:dUMP C-methyltransferase (EC 2.1.1.45), encoded by BIL_03520.
- dTDP + ADP <=> dTMP + ATP in the intracellular. ATP:dTMP phosphotransferase (EC 2.7.4.12, 2.7.4.9), encoded by BIL_17910.
- diphosphate(3-) + DNA <=> dTTP(3-) + DNA in the intracellular. deoxythymidine triphosphate:DNA deoxynucleotidyltransferase (DNA-directed) (EC 2.7.7.7), encoded by BIL_00140 or BIL_00270 or BIL_08270 or BIL_12140 or BIL_17900 or BIL_18050 or BIL_19530.
- H(+) + thioredoxin disulfide + NADPH <=> thioredoxin + NADP(+) in the intracellular. NADPH:oxidized-thioredoxin oxidoreductase (EC 1.6.4.5, 1.8.1.9), encoded by BIL_19260 or BIL_19680.
- thioredoxin + CDP <=> thioredoxin disulfide + H2O + dCDP in the intracellular. 2'-Deoxycytidine diphosphate:oxidized-thioredoxin 2'-oxidoreductase (EC 1.17.4.1), encoded by BIL_19870 or BIL_19890.
- H(+) + H2O + CTP(3-) <=> UTP (3-) + NH4(+) in the intracellular. CTP aminohydrolase (EC 3.5.4.13), encoded by BIL_20030.
- H2O + 2 ATP + L-glutamine zwitterion + bicarbonate <=> 2 H(+) + carbamoyl phosphate(2-) + 2 ADP + L-glutamate + phosphate in the intracellular. hydrogen-carbonate:L-glutamine amido-ligase (ADP-forming, carbamate-phosphorylating) (EC 6.3.5.5), encoded by BIL_00890.
- H(+) + N-carbamoyl-L-aspartate(2-) + phosphate <=> carbamoyl phosphate(2-) + L-aspartate(1-) in the intracellular. carbamoyl-phosphate:L-aspartate carbamoyltransferase (EC 2.1.3.2), encoded by BIL_10170 or BIL_10180.
- orotate + succinate(2-) <=> (S)-dihydroorotate + fumarate(2-) in the intracellular. (S)-dihydroorotate:fumarate oxidoreductase (EC 1.3.98.1), encoded by BIL_10130 or BIL_14510.
- orotate + a quinol <=> a quinone + (S)-dihydroorotate in the intracellular. (S)-dihydroorotate:quinone oxidoreductase (EC 1.3.5.2), encoded by BIL_10130 or BIL_14510.
- H(+) + NADH(2-) + orotate <=> (S)-dihydroorotate + NAD(+) in the intracellular. (S)-dihydroorotate:NAD+ oxidoreductase (EC 1.3.1.14, 1.3.3.2, 1.3.99.11), encoded by BIL_10130 or BIL_14510.

Genes: BIL_19870, BIL_19890, BIL_09010, BIL_00890, BIL_10170, BIL_10180, BIL_10130, BIL_14510, BIL_10120, BIL_04710, BIL_01910, BIL_20030, BIL_05550, BIL_19260, BIL_19680, BIL_02290, BIL_00140, BIL_00270, BIL_08270, BIL_12140, BIL_17900, BIL_18050, BIL_19530, BIL_08060, BIL_10690, BIL_15420, BIL_17910, BIL_03520, BIL_00880, BIL_10150

Subsystem: Pyrimidine metabolism